Cardiolipin Biosynthesis CL(22:6(4Z,7Z,10Z,13Z,16Z,19Z)/22:5(4Z,7Z,10Z,13Z,16Z)/16:0/18:1(9Z)) (SMP0341168)

Organism: Mus musculus
Category: Metabolite Pathway / Metabolic

Description
Cardiolipin (CL) is an important component of the inner mitochondrial membrane where it constitutes about 20% of the total lipid composition. It is essential for the optimal function of numerous enzymes that are involved in mitochondrial energy metabolism (Wikipedia). Cardiolipin biosynthesis occurs mainly in the mitochondria, but there also exists an alternative synthesis route for CDP-diacylglycerol that takes place in the endoplasmic reticulum. This second route may supplement this pathway. All membrane-localized enzymes are coloured dark green in the image. First, dihydroxyacetone phosphate (or glycerone phosphate) from glycolysis is used by the cytosolic enzyme glycerol-3-phosphate dehydrogenase [NAD(+)] to synthesize sn-glycerol 3-phosphate. Second, the mitochondrial outer membrane enzyme glycerol-3-phosphate acyltransferase esterifies an acyl-group to the sn-1 position of sn-glycerol 3-phosphate to form 1-acyl-sn-glycerol 3-phosphate (lysophosphatidic acid or LPA). Third, the enzyme 1-acyl-sn-glycerol-3-phosphate acyltransferase converts LPA into phosphatidic acid (PA or 1,2-diacyl-sn-glycerol 3-phosphate) by esterifying an acyl-group to the sn-2 position of the glycerol backbone. PA is then transferred to the inner mitochondrial membrane to continue cardiolipin synthesis. Fourth, magnesium-dependent phosphatidate cytidylyltransferase catalyzes the conversion of PA into CDP-diacylglycerol. Fifth, CDP-diacylglycerol--glycerol-3-phosphate 3-phosphatidyltransferase synthesizes phosphatidylglycerophosphate (PGP). Sixth, phosphatidylglycerophosphatase and protein-tyrosine phosphatase dephosphorylates PGP to form phosphatidylglycerol (PG). Last, cardiolipin synthase catalyzes the synthesis of cardiolipin by transferring a phosphatidyl group from a second CDP-diacylglycerol to PG. It requires a divalent metal cation cofactor.

References
PMID 3027100, PMID 3755721, PMID 3015943, PMID 1721057, PMID 16682971, PMID 16141072